De Novo Triacylglycerol Biosynthesis TG(i-20:0/10:0/i-17:0) (PW165466)

Organism: Bos taurus
Category: Metabolic
Propagated by homology from PW040764

Description
A triglyceride (TG, triacylglycerol, TAG, or triacylglyceride) is an ester derived from glycerol and three fatty acids. Triglycerides are the main constituents of body fat in humans and other animals, as well as vegetable fat. They are also present in the blood to enable the bidirectional transference of adipose fat and blood glucose from the liver, and are a major component of human skin oils. (Wikipedia) De novo biosynthesis of triglycerides is also known as the phosphatidic acid pathway, and it is mainly associated with the liver and adipose tissue. All membrane-localized enzymes are coloured dark green in the image. First, dihydroxyacetone phosphate (or glycerone phosphate) from glycolysis is used by the cytosolic enzyme glycerol-3-phosphate dehydrogenase [NAD(+)] to synthesize sn-glycerol 3-phosphate. Second, the mitochondrial outer membrane enzyme glycerol-3-phosphate acyltransferase esterifies an acyl-group to the sn-1 position of sn-glycerol 3-phosphate to form 1-acyl-sn-glycerol 3-phosphate (lysophosphatidic acid or LPA). The next three steps are localized to the endoplasmic reticulum membrane. The enzyme 1-acyl-sn-glycerol-3-phosphate acyltransferase converts LPA into phosphatidic acid (1,2-diacyl-sn-glycerol 3-phosphate) by esterifying an acyl-group to the sn-2 position of the glycerol backbone. Next, magnesium-dependent phosphatidate phosphatase catalyzes the conversion of phosphatidic acid into diacylglycerol. Last, the enzyme diacylglycerol O-acyltransferase synthesizes triacylglycerol from diacylglycerol and a fatty acyl-CoA.

Proteins
Glycerol-3-phosphate dehydrogenase [NAD(+)], cytoplasmic (GPD1, Q5EA88)

Metabolites
Coenzyme A; Decanoyl-CoA; DG(i-20:0/10:0/0:0); Dihydroxyacetone phosphate; Glycerol 3-phosphate; Hydrogen Ion; Isoeicosanoyl-CoA; Isoheptadecanoyl-CoA; LysoPA(i-20:0/0:0); NAD; NADH; PA(i-20:0/10:0); Phosphate; TG(i-20:0/10:0/i-17:0); Water

Reactions among these elements
1. Dihydroxyacetone phosphate + NADH => Glycerol 3-phosphate + NAD; enzyme: Glycerol-3-phosphate dehydrogenase [NAD(+)], cytoplasmic (GPD1)
2. Isoeicosanoyl-CoA + Glycerol 3-phosphate => Coenzyme A + LysoPA(i-20:0/0:0); enzyme: Glycerol-3-phosphate acyltransferase (GNPAT)
3. LysoPA(i-20:0/0:0) + Decanoyl-CoA => Coenzyme A + PA(i-20:0/10:0); enzyme: 1-Acyl-sn-glycerol-3-phosphate acyltransferase
4. PA(i-20:0/10:0) + Water => DG(i-20:0/10:0/0:0) + Phosphate; enzyme: Phosphatidate phosphatase
5. DG(i-20:0/10:0/0:0) + Isoheptadecanoyl-CoA => TG(i-20:0/10:0/i-17:0) + Coenzyme A; enzyme: Diacylglycerol O-acyltransferase